lactose and galactose degradation I in an organism or community that the file does not name
Subsystem of ecoli_k12 (kshitijtandon/fisabio-gapseq-workshop), a genome-scale metabolic model of an organism or community that the file does not name. It holds 3 reactions and 9 genes.

- ATP + D-Tagatose 6-phosphate => H+ + ADP + D-Tagatose 1,6-biphosphate in the cytosol. ATP:D-tagatose-6-phosphate 1-phosphotransferase (EC 2.7.1.11), encoded by NP_416237.3 or NP_416673.1 or NP_418351.1.
- D-Tagatose 1,6-biphosphate <=> Glycerone-phosphate + Glyceraldehyde3-phosphate in the cytosol. D-tagatose 1,6-bisphosphate D-glyceraldehyde-3-phosphate-lyase (glycerone-phosphate-forming) (EC 4.1.2.40), encoded by (NP_416598.1 or NP_417601.1) and (NP_416599.2 or NP_417606.1).
- H2O + Lactose-6-phosphate => beta-D-Glucose + 6-Phospho-D-galactose in the cytosol. Lactose 6-phosphate 6-phosphogalactohydrolase (EC 3.2.1.85), encoded by NP_417196.1 or NP_417377.1.